One subsystem of GCF_042847175.1 (pascalaldo/bigg_models_data), a genome-scale metabolic model of an organism or community that the file does not name: 26 reactions and 2 genes.
The model file names no subsystems; reactions are grouped by the subsystem or pathway that their identifiers have in BiGG, VMH, KEGG or MetaCyc, so a group may be only a fragment of its pathway.

- CO2 [extracellular space] <-> CO2 [periplasm]. CO2 transport via diffusion (extracellular to periplasm), spontaneous (no gene).
- Fe2+ [extracellular space] <-> Fe2+ [periplasm]. Iron (II) transport via diffusion (extracellular to periplasm), encoded by CLOINNGCF_042847175_08910.
- H2O [extracellular space] <-> H2O [periplasm]. H2O transport via diffusion (extracellular to periplasm), spontaneous (no gene).
- Magnesium [extracellular space] <-> Magnesium [periplasm]. Magnesium (Mg+2) transport via diffusion (extracellular to periplasm), encoded by CLOINNGCF_042847175_06845.
- Ammonium [extracellular space] <-> Ammonium [periplasm]. Ammonia transport via diffusion (extracellular to periplasm), spontaneous (no gene).
- O2 [extracellular space] <-> O2 [periplasm]. Oxygen transport via diffusion (extracellular to periplasm), spontaneous (no gene).
Boundary reactions, extracellular space, both ways: Adenine; 2-Aminoethylphosphonate; N-Acetyl-D-glucosamine(anhydrous)N-Acetylmuramic acid; Cadmium; Chloride; D-Fructose; D Galactosamine C6H13NO5; Beta D-Galactose; Hydrogen; Hypoxanthine; L-alanine-L-glutamate; L-Malate; 2(alpha-D-Mannosyl)-D-glycerate; D-Mannitol; Manganese; L-Prolinylglycine; Selenate; Trehalose; Urea; Zinc.

Genes: CLOINNGCF_042847175_08910, CLOINNGCF_042847175_06845

Subsystem: Transport, Outer Membrane Porin